1261070.4 (emmamglass/Gardnerella_Pangenome): Porphyrin and chlorophyll metabolism
Organism: Gardnerella vaginalis JCP8481B
11 reactions and 13 genes.
The model file names no subsystems; reactions are grouped by the subsystem or pathway that their identifiers have in BiGG, VMH, KEGG or MetaCyc, so a group may be only a fragment of its pathway.
Gene identifiers with a prefix, such as fpra:CG447_11805, appear to be sequence matches in KEGG and can belong to other species.

reaction | equation | compartment | EC | gene rule | PMID
S-Adenosyl-L-Methionine:Cobalt-Precorrin-5B (C1)-Methyltransferase | S-Adenosyl-L-methionine + Cobalt-precorrin 5B ⇌ S-Adenosyl-homocysteine + Cobalt-precorrin 6 + H+ | cytosol | 2.1.1.195 | fpra:CG447_11805 or fpr:FP2_02770 or pth:PTH_0951 | -
Magnesium-protoporphyrin IX chelatase | Mg + Protoporphyrin + H2O + ATP ⇌ Mg-protoporphyrin IX + ADP + Phosphate + 3 H+ | cytosol | 6.6.1.1 | mka:MK0192 or ssan:NX02_18490 | -
(S)-4-Amino-5-oxopentanoate 4,5-aminomutase | L-Glutamate1-semialdehyde ⇌ 5-Aminolevulinate | cytosol | 5.4.3.8 | ckp:ckrop_1905 | -
Anaerobic Cobalt Chelatase | Co2+ + Sirohydrochlorin ⇌ Cobalt-precorrin 2 + 2 H+ | cytosol | 4.99.1.3 | kal:KALB_1452 | -
Coproporphyrinogen-Iii:S-Adenosyl-L-Methionine Oxidoreductase(Decarboxylating) | CoproporphyrinogenIII + 2 S-Adenosyl-L-methionine ⇌ ProtoporphyrinogenIX + 2 5'-Deoxyadenosine + 2 CO2 + 2 L-Methionine | cytosol | 1.3.98.3, 1.3.99.22 | sth:STH483 | -
rxn11665 | Mg-Protoporphyrin IX 13-monomethyl ester + H2O + A ⇌ 13(1)-Hydroxy-Mg-protoporphyrin IX 13-monomethyl ester + AH2 | cytosol | - | cyj:Cyan7822_3999 | -
rxn11666 | 13(1)-Hydroxy-Mg-protoporphyrin IX 13-monomethyl ester + A ⇌ 13(1)-Oxo-Mg-protoporphyrin IX 13-monomethyl ester + AH2 | cytosol | - | cyj:Cyan7822_3999 | -
rxn11667 | 13(1)-Oxo-Mg-protoporphyrin IX 13-monomethyl ester + A ⇌ Divinylprotochlorophyllide + AH2 | cytosol | - | cyj:Cyan7822_3999 | -
adenosylcobyric acid synthase (glutamine-hydrolysing) | Adenosyl cobyrinate diamide + 4 H2O + 4 ATP + 4 L-Glutamine ⇌ Adenosylcobyric acid + 4 ADP + 4 Phosphate + 4 L-Glutamate + 4 H+ | cytosol | 6.3.5.10 | dor:Desor_2793 | -
Glutamate--Trna Ligase | tRNA-Glu + ATP + L-Glutamate ⇌ L-Glutamyl-tRNA-Glu + PPi + AMP + H+ | cytosol | 6.1.1.17, 6.1.1.24 | gva:HMPREF0424_0201 or btp:D805_1629 | -
alpha-ribazole 5-phosphate phosphatase | alpha-Ribazole 5'-phosphate + H2O → alpha-Ribazole + Phosphate | cytosol | 3.1.3.73 | cjk:jk0669 | -

Genes: fpra:CG447_11805, fpr:FP2_02770, pth:PTH_0951, gva:HMPREF0424_0201, btp:D805_1629, mka:MK0192, ssan:NX02_18490, ckp:ckrop_1905, kal:KALB_1452, sth:STH483, cyj:Cyan7822_3999, dor:Desor_2793, cjk:jk0669